Membrane Lipid Metabolism in an organism or community that the file does not name
Subsystem of LF_bin_15_pep (JianfengLiu1/Biohydrogen_GEMs_iMeta), a genome-scale metabolic model of an organism or community that the file does not name. It holds 3 reactions and 5 genes.
The model file names no subsystems; reactions are grouped by the subsystem or pathway that their identifiers have in BiGG, VMH, KEGG or MetaCyc, so a group may be only a fragment of its pathway.

- Acetyl-CoA + ATP + Bicarbonate → ADP + H+ + Malonyl CoA + Phosphate in the cytosol. Acetyl-CoA carboxylase (EC 6.4.1.2), encoded by LF_bin_15_GM001340 or LF_bin_15_GM001862 or (LF_bin_15_GM001340 and LF_bin_15_GM001726) or (LF_bin_15_GM001340 and LF_bin_15_GM001727) or (LF_bin_15_GM001340 and LF_bin_15_GM001726 and LF_bin_15_GM001727).
- Butanoyl-CoA + FAD → Crotonoyl-CoA + FADH2 in the cytosol. Acyl-CoA dehydrogenase (butanoyl-CoA) (EC 1.3.3.6, 1.3.8.1, 1.3.8.7, 1.3.99.-, 1.3.99.3), no gene assigned.
- Crotonoyl-CoA + FADH2 → Butanoyl-CoA + FAD in the cytosol. Acyl-CoA dehydrogenase (butanoyl-CoA), encoded by LF_bin_15_GM001952.

Genes: LF_bin_15_GM001340, LF_bin_15_GM001862, LF_bin_15_GM001726, LF_bin_15_GM001727, LF_bin_15_GM001952